# De Novo Triacylglycerol Biosynthesis TG(20:0/a-13:0/i-18:0) (SMP0105587, PW106628)

Organism: Rattus norvegicus
Category: Metabolic

## Summary
A triglyceride (TG, triacylglycerol, TAG, or triacylglyceride) is an ester derived from glycerol and three fatty acids. Triglycerides are the main constituents of body fat in humans and other animals, as well as vegetable fat. They are also present in the blood to enable the bidirectional transference of adipose fat and blood glucose from the liver, and are a major component of human skin oils (Wikipedia). De novo biosynthesis of triglycerides is also known as the phosphatidic acid pathway, and it is mainly associated with the liver and adipose tissue. All membrane-localized enzymes are coloured dark green in the image. First, dihydroxyacetone phosphate (or glycerone phosphate) from glycolysis is used by the cytosolic enzyme glycerol-3-phosphate dehydrogenase [NAD(+)] to synthesize sn-glycerol 3-phosphate. Second, the mitochondrial outer membrane enzyme glycerol-3-phosphate acyltransferase esterifies an acyl-group to the sn-1 position of sn-glycerol 3-phosphate to form 1-acyl-sn-glycerol 3-phosphate (lysophosphatidic acid or LPA). The next three steps are localized to the endoplasmic reticulum membrane. The enzyme 1-acyl-sn-glycerol-3-phosphate acyltransferase converts LPA into phosphatidic acid (1,2-diacyl-sn-glycerol 3-phosphate) by esterifying an acyl-group to the sn-2 position of the glycerol backbone. Next, magnesium-dependent phosphatidate phosphatase catalyzes the conversion of phosphatidic acid into diacylglycerol. Last, the enzyme diacylglycerol O-acyltransferase synthesizes triacylglycerol from diacylglycerol and a fatty acyl-CoA.

## Proteins
Glycerol-3-phosphate dehydrogenase [NAD(+)] (Gpd1l, D3ZAP9); Glycerol-3-phosphate acyltransferase 2, mitochondrial (Gpat2, D3ZI76); 1-acylglycerol-3-phosphate O-acyltransferase 1; Lipin 2; Diacylglycerol O-acyltransferase 1 (Dgat1, Q9ERM3)

## Metabolites
Anteisotridecanoyl-CoA; Coenzyme A; DG(20:0/a-13:0/0:0); Dihydroxyacetone phosphate; Eicosanoyl-CoA; Glycerol 3-phosphate; Hydrogen Ion; Isooctadecanoyl-CoA; LPA(20:0/0:0); NAD; NADH; PA(20:0/a-13:0); Phosphate; TG(20:0/a-13:0/i-18:0); Water

## Reactions
1. NADH + Dihydroxyacetone phosphate + Hydrogen Ion => NAD + Glycerol 3-phosphate; enzyme: Glycerol-3-phosphate dehydrogenase [NAD(+)], cytoplasmic (Gpd1l)
2. Eicosanoyl-CoA + Glycerol 3-phosphate => Coenzyme A + LPA(20:0/0:0); enzyme: Glycerol-3-phosphate acyltransferase 2, mitochondrial (Gpat2)
3. Transport: LPA(20:0/0:0) [Mitochondrial Outer Membrane] => LPA(20:0/0:0) [Endoplasmic Reticulum Membrane]
4. Anteisotridecanoyl-CoA + LPA(20:0/0:0) => Coenzyme A + PA(20:0/a-13:0); enzyme: 1-acylglycerol-3-phosphate O-acyltransferase 1
5. PA(20:0/a-13:0) + Water => Phosphate + DG(20:0/a-13:0/0:0); enzyme: Lipin 2
6. Isooctadecanoyl-CoA + DG(20:0/a-13:0/0:0) => TG(20:0/a-13:0/i-18:0) + Coenzyme A; enzyme: Diacylglycerol O-acyltransferase (Dgat1)

## Linked pathways
Glycolysis via Dihydroxyacetone phosphate